De Novo Triacylglycerol Biosynthesis TG(14:0/18:4(6Z,9Z,12Z,15Z)/20:1(11Z)) (SMP0072918, PW073934)

Organism: Bos taurus
Category: Metabolite Pathway / Metabolic
Propagated by homology from SMP0016799

Description:
A triglyceride (TG, triacylglycerol, TAG, or triacylglyceride) is an ester derived from glycerol and three fatty acids. Triglycerides are the main constituents of body fat in humans and other animals, as well as vegetable fat. They are also present in the blood to enable the bidirectional transference of adipose fat and blood glucose from the liver, and are a major component of human skin oils (Wikipedia). De novo biosynthesis of triglycerides is also known as the phosphatidic acid pathway, and it is mainly associated with the liver and adipose tissue. All membrane-localized enzymes are coloured dark green in the image. First, dihydroxyacetone phosphate (or glycerone phosphate) from glycolysis is used by the cytosolic enzyme glycerol-3-phosphate dehydrogenase [NAD(+)] to synthesize sn-glycerol 3-phosphate. Second, the mitochondrial outer membrane enzyme glycerol-3-phosphate acyltransferase esterifies an acyl-group to the sn-1 position of sn-glycerol 3-phosphate to form 1-acyl-sn-glycerol 3-phosphate (lysophosphatidic acid or LPA). The next three steps are localized to the endoplasmic reticulum membrane. The enzyme 1-acyl-sn-glycerol-3-phosphate acyltransferase converts LPA into phosphatidic acid (1,2-diacyl-sn-glycerol 3-phosphate) by esterifying an acyl-group to the sn-2 position of the glycerol backbone. Next, magnesium-dependent phosphatidate phosphatase catalyzes the conversion of phosphatidic acid into diacylglycerol. Last, the enzyme diacylglycerol O-acyltransferase synthesizes triacylglycerol from diacylglycerol and a fatty acyl-CoA.

Steps:
1. NADH + Dihydroxyacetone phosphate + Hydrogen Ion => NAD + Glycerol 3-phosphate; catalyst: Glycerol-3-phosphate dehydrogenase [NAD(+)], cytoplasmic (GPD1)
2. Tetradecanoyl-CoA + Glycerol 3-phosphate => Coenzyme A + LPA(14:0/0:0); catalyst: Dihydroxyacetone phosphate acyltransferase (GNPAT)
3. Transport: LPA(14:0/0:0) [Mitochondrial Outer Membrane] => LPA(14:0/0:0) [Endoplasmic Reticulum Membrane]
4. LPA(14:0/0:0) + Stearidonoyl-CoA => Coenzyme A + PA(14:0/18:4(6Z,9Z,12Z,15Z)); catalyst: 1-acyl-sn-glycerol-3-phosphate acyltransferase alpha (AGPAT1)
5. PA(14:0/18:4(6Z,9Z,12Z,15Z)) + Water => Phosphate + DG(14:0/18:4(6Z,9Z,12Z,15Z)/0:0); catalyst: Lipin 1 (LPIN1)
6. Gondoyl-CoA + DG(14:0/18:4(6Z,9Z,12Z,15Z)/0:0) => Coenzyme A + TG(14:0/18:4(6Z,9Z,12Z,15Z)/20:1(11Z)); catalyst: Diacylglycerol O-acyltransferase 1 (DGAT1)

Linked pathways:
Glycolysis via Dihydroxyacetone phosphate

Proteins:
Glycerol-3-phosphate dehydrogenase [NAD(+)], cytoplasmic (GPD1, Q5EA88); Dihydroxyacetone phosphate acyltransferase (GNPAT, A4IF87); Lipin 1 (LPIN1, E1BPE8); Diacylglycerol O-acyltransferase 1 (DGAT1, Q8MK44); 1-acyl-sn-glycerol-3-phosphate acyltransferase alpha (AGPAT1, Q95JH2)

Metabolites:
Coenzyme A; DG(14:0/18:4(6Z,9Z,12Z,15Z)/0:0); Dihydroxyacetone phosphate; Glycerol 3-phosphate; Gondoyl-CoA; Hydrogen Ion; LPA(14:0/0:0); NAD; NADH; PA(14:0/18:4(6Z,9Z,12Z,15Z)); Phosphate; Stearidonoyl-CoA; TG(14:0/18:4(6Z,9Z,12Z,15Z)/20:1(11Z)); Tetradecanoyl-CoA; Water

References:
PMID 8944226, PMID 16305752, PMID 11860120, PMID 19393038, PMID 11827942, PMID 12077321